Biosynthesis of nucleotide sugars - Pyrococcus sp. NA2
KEGG pathway pyn01250
Organism: Pyrococcus sp. NA2 (Prokaryotes > Archaea > Methanobacteriota > Pyrococcus)
Derived from the reference map by orthology, which does not show that the pathway is active here.
Class: Pathway map

## UDP-GlcNAc biosynthesis, prokaryotes, Fru-6P => UDP-GlcNAc (module M00909, complete in this genome)
1. D-Fructose 6-phosphate => D-Glucosamine 6-phosphate. L-Glutamine + D-Fructose 6-phosphate <=> L-Glutamate + D-Glucosamine 6-phosphate (R00768, EC 2.6.1.16). Catalysed by glutamine---fructose-6-phosphate transaminase (isomerizing): PNA2_0762.
2. D-Glucosamine 6-phosphate => alpha-D-Glucosamine 1-phosphate. alpha-D-Glucosamine 1-phosphate <=> D-Glucosamine 6-phosphate (R02060, EC 5.4.2.10). Catalysed by phosphoglucosamine mutase: PNA2_1735.
3. alpha-D-Glucosamine 1-phosphate => N-Acetyl-alpha-D-glucosamine 1-phosphate. Acetyl-CoA + alpha-D-Glucosamine 1-phosphate <=> CoA + N-Acetyl-alpha-D-glucosamine 1-phosphate (R05332, EC 2.3.1.157). Catalysed by UDP-N-acetylglucosamine diphosphorylase / glucose-1-phosphate thymidylyltransferase / UDP-N-acetylgalactosamine diphosphorylase / glucosamine-1-phosphate N-acetyltransferase / galactosamine-1-phosphate N-acetyltransferase: PNA2_0881.
4. N-Acetyl-alpha-D-glucosamine 1-phosphate => UDP-N-acetyl-alpha-D-glucosamine. UTP + N-Acetyl-alpha-D-glucosamine 1-phosphate <=> Diphosphate + UDP-N-acetyl-alpha-D-glucosamine (R00416, EC 2.7.7.23). Catalysed by UDP-N-acetylglucosamine diphosphorylase / glucose-1-phosphate thymidylyltransferase / UDP-N-acetylgalactosamine diphosphorylase / glucosamine-1-phosphate N-acetyltransferase / galactosamine-1-phosphate N-acetyltransferase: PNA2_0881.

## GDP-Man biosynthesis, Fru-6P => GDP-Man (module M01000, complete in this genome)
1. D-Fructose 6-phosphate <=> D-Mannose 6-phosphate. D-Mannose 6-phosphate <=> D-Fructose 6-phosphate (R00772, EC 5.3.1.8). Catalysed by mannose-1-phosphate guanylyltransferase / mannose-6-phosphate isomerase: PNA2_1456.
2. D-Mannose 6-phosphate <=> D-Mannose 1-phosphate (R01818, EC 5.4.2.8). Catalysed by phosphomannomutase / phosphoglucomutase: PNA2_1458.
3. D-Mannose 1-phosphate => GDP-mannose. GTP + D-Mannose 1-phosphate <=> Diphosphate + GDP-mannose (R00885, EC 2.7.7.13). Catalysed by mannose-1-phosphate guanylyltransferase: PNA2_0291, PNA2_1545; mannose-1-phosphate guanylyltransferase / mannose-6-phosphate isomerase: PNA2_1456.

## UDP-ManNAcA biosynthesis, UDP-GlcNAc => UDP-ManNAcA (module M01014, complete in this genome)
1. UDP-N-acetyl-alpha-D-glucosamine <=> UDP-N-acetyl-D-mannosamine (R00420, EC 5.1.3.14). Catalysed by UDP-N-acetylglucosamine 2-epimerase (non-hydrolysing): PNA2_0198.
2. UDP-N-acetyl-D-mannosamine => UDP-N-acetyl-D-mannosaminouronate. UDP-N-acetyl-D-mannosamine + 2 NAD+ + H2O <=> UDP-N-acetyl-D-mannosaminouronate + 2 NADH + 2 H+ (R03317, EC 1.1.1.336). Catalysed by UDP-N-acetyl-D-mannosaminuronic acid dehydrogenase: PNA2_0200, PNA2_1018.

## UDP-GalNAc biosynthesis, Fru-6P => UDP-GalNAc (module M01002, partly present)
1. D-Fructose 6-phosphate => D-Glucosamine 6-phosphate. Reaction R00768 (PNA2_0762), as in step 1 of module M00909.
2. D-Glucosamine 6-phosphate <=> D-Galactosamine 6-phosphate. Reaction R12220. No gene is listed for this step.
3. D-Galactosamine 6-phosphate => alpha-D-Galactosamine 1-phosphate. Reaction R12221. No gene is listed for this step.
4. alpha-D-Galactosamine 1-phosphate => N-Acetyl-alpha-D-galactosamine 1-phosphate. Acetyl-CoA + alpha-D-Galactosamine 1-phosphate <=> CoA + N-Acetyl-alpha-D-galactosamine 1-phosphate (R12242, EC 2.3.1.276). Catalysed by UDP-N-acetylglucosamine diphosphorylase / glucose-1-phosphate thymidylyltransferase / UDP-N-acetylgalactosamine diphosphorylase / glucosamine-1-phosphate N-acetyltransferase / galactosamine-1-phosphate N-acetyltransferase: PNA2_0881.
5. N-Acetyl-alpha-D-galactosamine 1-phosphate => UDP-N-acetyl-D-galactosamine. UTP + N-Acetyl-alpha-D-galactosamine 1-phosphate <=> Diphosphate + UDP-N-acetyl-D-galactosamine (R10183, EC 2.7.7.83). Catalysed by UDP-N-acetylglucosamine diphosphorylase / glucose-1-phosphate thymidylyltransferase / UDP-N-acetylgalactosamine diphosphorylase / glucosamine-1-phosphate N-acetyltransferase / galactosamine-1-phosphate N-acetyltransferase: PNA2_0881.

## UDP-Glc biosynthesis, Glc => UDP-Glc (module M00549, partly present)
1. alpha-D-Glucose => alpha-D-Glucose 6-phosphate. Reaction R01786 or R02189. No gene is listed for this step.
2. alpha-D-Glucose 6-phosphate => D-Glucose 1-phosphate. D-Glucose 1-phosphate <=> alpha-D-Glucose 6-phosphate (R00959, EC 5.4.2.2). Catalysed by phosphomannomutase / phosphoglucomutase: PNA2_1458.
3. D-Glucose 1-phosphate => UDP-glucose. UTP + D-Glucose 1-phosphate <=> Diphosphate + UDP-glucose (R00289, EC 2.7.7.9). Catalysed by UTP--glucose-1-phosphate uridylyltransferase: PNA2_1055.

## Further reactions
  D-Glucose 1-phosphate => dTDP-glucose. dTTP + D-Glucose 1-phosphate <=> Diphosphate + dTDP-glucose (R02328, EC 2.7.7.24). Catalysed by glucose-1-phosphate thymidylyltransferase: PNA2_1061; UDP-N-acetylglucosamine diphosphorylase / glucose-1-phosphate thymidylyltransferase / UDP-N-acetylgalactosamine diphosphorylase / glucosamine-1-phosphate N-acetyltransferase / galactosamine-1-phosphate N-acetyltransferase: PNA2_0881.
  UDP-glucose => UDP-glucuronate. UDP-glucose + H2O + 2 NAD+ <=> UDP-glucuronate + 2 NADH + 2 H+ (R00286, EC 1.1.1.22). Catalysed by UDPglucose 6-dehydrogenase: PNA2_1056.
  UDP-glucose <=> UDP-alpha-D-galactose (R00291, EC 5.1.3.2). Catalysed by UDP-glucose 4-epimerase: PNA2_0343, PNA2_1062.
  D-Fructose => D-Fructose 6-phosphate. ATP + D-Fructose <=> ADP + D-Fructose 6-phosphate (R00760, EC 2.7.1.4). Catalysed by fructokinase: PNA2_1673.

## Modules complete in this genome
  UDP-GlcNAc biosynthesis, prokaryotes, Fru-6P => UDP-GlcNAc (M00909)
  UDP-ManNAcA biosynthesis, UDP-GlcNAc => UDP-ManNAcA (M01014)
  GDP-Man biosynthesis, Fru-6P => GDP-Man (M01000)
